Organism: Fusobacterium gonidiaformans 3-1-5R
Category: Metabolite Pathway / Metabolic
Propagated by homology from SMP0000849

## Description
Nicotinamide adenine dinucleotide (NAD) can be biosynthesized from L-aspartic acid. This amino acid reacts with oxygen through an L-aspartate oxidase resulting in a hydrogen ion, hydrogen peroxide and an iminoaspartic acid. The latter compound interacts with dihydroxyacetone phosphate through a quinolinate synthase A, resulting in a phosphate, water, and a quinolic acid. Quinolic acid interacts with phosphoribosyl pyrophosphate and hydrogen ion through a quinolinate phosphoribosyltransferase resulting in pyrophosphate, carbon dioxide and nicotinate beta-D-ribonucleotide. The latter is adenylated through an ATP driven nicotinate-mononucleotide adenylyltransferase releasing a pyrophosphate and resulting in a nicotinic acid adenine dinucleotide. Nicotinic acid adenine dinucleotide is processed through an NAD synthetase, NH3-dependent in two different manners. In the first case, Nicotinic acid adenine dinucleotide interacts with ATP, L-glutamine and water through the enzyme and results in hydrogen ion, AMP, pyrophosphate, L-glutamic acid and NAD. In the second case, Nicotinic acid adenine dinucleotide interacts with ATP and ammonium through the enzyme resulting in a pyrophosphate, AMP, hydrogen ion and NAD. NAD then proceeds to regulate its own pathway by repressing L-aspartate oxidase. As a general rule, most prokaryotes utilize the aspartate de novo pathway, in which the nicotinate moiety of NAD is synthesized from aspartate , while in eukaryotes, the de novo pathway starts with tryptophan.

Pathway: NAD Biosynthesis (SMP0406048)